One subsystem of AGORA2 Staphylococcus aureus M0513, a genome-scale metabolic model of Staphylococcus aureus M0513, version 2.01: 22 reactions and 26 genes.

- Aminoacetaldehyde + H2O + NAD+ <=> Glycine + 2 H+ + NADH in the cytosol. aldehyde dehydrogenase (aminoacetaldehyde, nad[c]) (EC 1.2.1.3), encoded by UIG_RS16330 or UIG_RS15310.
- (R)-Acetoin + NAD+ => Diacetyl + H+ + NADH in the cytosol. acetoin dehydrogenase (EC 1.1.1.5), encoded by UIG_RS11905.
- CO2 + NADH + Succinyl-CoA => 2-Oxoglutarate + CoA + NAD+ in the cytosol. 2-Oxogluterate synthase (EC 1.2.4.2, 1.8.1.4, 2.3.1.61), encoded by UIG_RS05725 or UIG_RS05730.
- D-Glyceraldehyde + H+ + NADH <=> Glycerol + NAD+ in the cytosol. alcohol dehydrogenase (glycerol) (EC 1.1.1.1), encoded by UIG_RS09575 or UIG_RS11800.
- glycerone + Phosphoenolpyruvate => Dihydroxyacetone phosphate + Pyruvate in the cytosol. Dihydroxyacetone phosphotransferase (EC 2.7.1.121), encoded by UIG_RS09340 or UIG_RS09340 or UIG_RS09345 or UIG_RS09350.
- D-lactate + NAD+ <=> H+ + NADH + Pyruvate in the cytosol. D-Lactate Dehydrogenase (EC 1.1.1.28), encoded by UIG_RS13205 or UIG_RS13375.
- CoA + Pyruvate => Acetyl-CoA + Formate in the cytosol. pyruvate formate lyase (EC 2.3.1.54), encoded by UIG_RS11465 or UIG_RS11460.
- Acetaldehyde + CoA + NAD+ <=> Acetyl-CoA + H+ + NADH in the cytosol. acetaldehyde dehydrogenase (acetylating) (EC 1.2.1.10), encoded by UIG_RS11800.
- Acetyl-CoA + Carboxybiotin-carboxyl-carrier protein => Holocarboxylase (biotin covalent bound to Lys residue of apoC) + Malonyl-CoA in the cytosol. Acetyl-CoA:carbon-dioxide ligase (ADP-forming) (EC 6.4.1.2), encoded by UIG_RS17610 and UIG_RS17605.
- Acetyl-CoA + phosphate <=> Acetyl phosphate + CoA in the cytosol. phosphotransacetylase (EC 2.3.1.8), encoded by UIG_RS09660.
- Acetate + ATP <=> Acetyl phosphate + ADP in the cytosol. acetate kinase (EC 2.7.2.1), encoded by UIG_RS17555.
- Acetyl phosphate + H2O => Acetate + H+ + phosphate in the cytosol. acylphosphatase (2) (EC 3.6.1.7), encoded by UIG_RS05770.
- H2O + Pyruvate + Ubiquinone-8 => Acetate + CO2 + Ubiquinol-8 in the cytosol. pyruvate oxidase (EC 1.2.2.2), encoded by UIG_RS13305 or UIG_RS13305.
- H+ + Pyruvate => Acetaldehyde + CO2 in the cytosol. pyruvate decarboxylase (EC 4.1.1.1), encoded by UIG_RS11605.
- H2O + (R)-S-lactoylglutathionate(1-) => Reduced glutathione + H+ + D-lactate in the cytosol. Hydroxyacylglutathione Hydrolase (EC 3.1.2.6), encoded by UIG_RS04780.
- 2 Ferricytochrome c + D-lactate => 2 Ferrocytochrome C + 2 H+ + Pyruvate in the cytosol. D-Lactate dehydrogenase irreversible (EC 1.1.2.4, 1.1.2.5), encoded by UIG_RS13205 or UIG_RS13375.
- D-lactate + Ubiquinone-8 => Pyruvate + Ubiquinol-8 in the cytosol. D-lactate dehydrogenase (EC 1.1.2.4), encoded by UIG_RS13205 or UIG_RS13375.
- H2O + (S)-lactaldehyde + NAD+ => 2 H+ + L-lactate + NADH in the cytosol. Lactaldehyde Dehydrogenase (EC 1.2.1.22), encoded by UIG_RS11705.
- 2 Ferricytochrome c + L-lactate => 2 Ferrocytochrome C + 2 H+ + Pyruvate in the cytosol. L-Lactate dehydrogenase, irreversible, encoded by UIG_RS11385 or UIG_RS13015.
- L-lactate + Ubiquinone-8 => Pyruvate + Ubiquinol-8 in the cytosol. L-Lactate dehydrogenase (ubiquinone) (EC 1.1.2.3), encoded by UIG_RS13015 or UIG_RS11385.
- L-lactate + Menaquinone 8 => Menaquinol 8 + Pyruvate in the cytosol. L-Lactate dehydrogenase (menaquinone) (EC 1.1.2.3), encoded by UIG_RS13015 or UIG_RS11385.
- L-malate + NADP+ => CO2 + NADPH + Pyruvate in the cytosol. Malic Enzyme (NADP) (EC 1.1.1.40), encoded by UIG_RS17600.

Genes: UIG_RS16330, UIG_RS15310, UIG_RS11800, UIG_RS17610, UIG_RS17605, UIG_RS17555, UIG_RS11905, UIG_RS05770, UIG_RS05725, UIG_RS05730, UIG_RS09575, UIG_RS09340, UIG_RS09345, UIG_RS09350, UIG_RS13205, UIG_RS13375, UIG_RS04780, UIG_RS11705, UIG_RS11385, UIG_RS13015, UIG_RS17600, UIG_RS11465, UIG_RS11460, UIG_RS13305, UIG_RS09660, UIG_RS11605

Subsystem: Pyruvate metabolism